iYY1101 (diCenzo-Lab/011_2023_Soybean_FBA): bja00740
Organism: an organism or community that the file does not name
11 reactions and 7 genes.

- D-Ribulose 5-phosphate -> H+ + 3,4-dihydroxy-2-butanone 4-phosphate + Formate in the cytoplasm. D-ribulose 5-phosphate formate-lyase (L-3,4-dihydroxybutan-2-one 4-phosphate-forming) (EC 4.1.99.12), encoded by blr2615.
- 3,4-dihydroxy-2-butanone 4-phosphate + 4-(1-D-Ribitylamino)-5-aminouracil -> 2 H2O + Phosphate + 6,7-Dimethyl-8-(1-D-ribityl)lumazine in the cytoplasm. 5-amino-6-(D-ribitylamino)uracil butanedionetransferase (EC 2.5.1.78), encoded by bll5029 or bll7452.
- 2 6,7-Dimethyl-8-(1-D-ribityl)lumazine -> 4-(1-D-Ribitylamino)-5-aminouracil + Riboflavin in the cytoplasm. 6,7-Dimethyl-8-(1-D-ribityl)lumazine:6,7-dimethyl-8-(1-D-ribityl)lumazine 2,3-butanediyltransferase (EC 2.5.1.9), encoded by bll5030.
- ATP + Riboflavin -> H+ + ADP + FMN in the cytoplasm. ATP:riboflavin 5'-phosphotransferase (EC 2.7.1.26), encoded by blr7480.
- H+ + ATP + FMN -> Diphosphate + FAD in the cytoplasm. ATP:FMN adenylyltransferase (EC 2.7.7.2), encoded by blr7480.
- H+ + NADPH + FMN -> NADP+ + Reduced FMN in the cytoplasm. FMNH2:NADP+ oxidoreductase (EC 1.5.1.29), no gene assigned.
- O2 + Reduced FMN -> H2O + D-Erythrose 4-phosphate + 5,6-Dimethylbenzimidazole + FMNH2 degradation products (unknown metobalism) in the cytoplasm. 5,6-dimethylbenzimidazole synthase (EC 1.14.99.40), encoded by bll3254.
- 3 H2O + GTP -> 2 H+ + Diphosphate + Formate + 2,5-Diamino-6-(ribosylamino)-4-(3H)-pyrimidinone 5'-phosphate in the cytoplasm. GTP 7,8-8,9-dihydrolase (diphosphate-forming) (EC 3.5.4.25), encoded by blr2615.
- H2O + H+ + 2,5-Diamino-6-(ribosylamino)-4-(3H)-pyrimidinone 5'-phosphate -> NH3 + 5-Amino-6-(5'-phosphoribosylamino)uracil in the cytoplasm. 2,5-Diamino-6-hydroxy-4-(5-phosphoribosylamino)-pyrimidine 2-aminohydrolase (EC 3.5.4.26), encoded by bll5031.
- H+ + NADPH + 5-Amino-6-(5'-phosphoribosylamino)uracil -> NADP+ + 5-Amino-6-(5'-phosphoribitylamino)uracil in the cytoplasm. 5-amino-6-(5-phosphoribitylamino)uracil:NADP+ 1'-oxidoreductase (EC 1.1.1.193), encoded by bll5031.
- H2O + 5-Amino-6-(5'-phosphoribitylamino)uracil -> Phosphate + 4-(1-D-Ribitylamino)-5-aminouracil in the cytoplasm. Pyrimidine phosphatase (EC 3.1.3.-), no gene assigned.